RPMI_8226_Zielinski_2017_core (PhysiCelldFBA/dfba_sbml_models): Tryptophan metabolism
Organism: Homo sapiens
12 reactions and 13 genes.
The model file names no subsystems; reactions are grouped by the subsystem or pathway that their identifiers have in BiGG, VMH, KEGG or MetaCyc, so a group may be only a fragment of its pathway.

reaction | equation | compartment | EC | gene rule | PMID
GLUTCOADHm: glutaryl-CoA dehydrogenase (mitochondria) | FAD + Glutaryl-CoA + H+ → Crotonoyl-CoA + CO2 + FADH2 | mitochondrion | 1.3.8.6, 1.3.99.7 | GCDH or GCDH | -
ECOAH1m: 3-hydroxyacyl-CoA dehydratase (3-hydroxybutanoyl-CoA) (mitochondria) | (S)-3-Hydroxybutanoyl-CoA ⇌ Crotonoyl-CoA + H2O | mitochondrion | 4.2.1.150, 4.2.1.17, 4.2.1.55 | AUH or ECHS1 or (HADHA and HADHB) | -
HACD1m: 3-hydroxyacyl-CoA dehydrogenase (acetoacetyl-CoA) (mitochondria) | Acetoacetyl-CoA + H+ + NADH ⇌ (S)-3-Hydroxybutanoyl-CoA + NAD+ | mitochondrion | 1.1.1.35 | HSD17B10 or (HADHA and HADHB) or HADH | -
TRPO2: L-Tryptophan:oxygen 2,3-oxidoreductase (decyclizing) | O2 + L-Tryptophan → L-Formylkynurenine | cytosol | 1.13.11.11, 1.13.11.52 | TDO2 | -
FKYNH: N-Formyl-L-kynurenine amidohydrolase | L-Formylkynurenine + H2O → L-Kynurenine + Formate + H+ | cytosol | 3.5.1.9 | - | -
KYN3OX: kynurenine 3-monooxygenase | L-Kynurenine + H+ + NADH + O2 → H2O + 3-Hydroxy-L-kynurenine + NAD+ | cytosol | 1.14.13.9 | KMO | -
HKYNH: 3-Hydroxy-L-kynurenine hydrolase | H2O + 3-Hydroxy-L-kynurenine → 3-Hydroxyanthranilate + L-Alanine | cytosol | 3.7.1.3 | KYNU | -
3HAO: 3-hydroxyanthranilate 3,4-dioxygenase | 3-Hydroxyanthranilate + O2 → 2-Amino-3-carboxymuconate semialdehyde + H+ | cytosol | 1.13.11.6 | HAAO | -
PCLAD: picolinic acid decarboxylase | 2-Amino-3-carboxymuconate semialdehyde + H+ → 2-Aminomuconate 6-semialdehyde + CO2 | cytosol | 4.1.1.45 | ACMSD | -
AM6SAD: aminomuconate-semialdehyde dehydrogenase | 2-Aminomuconate 6-semialdehyde + H2O + NAD+ → 2-Aminomuconate + 2 H+ + NADH | cytosol | 1.2.1.32 | - | -
AMCOXO: 2-aminomuconate reductase | 2-Aminomuconate + H+ + H2O + NADH → 2-Oxoadipate + NAD+ + Ammonium | cytosol | 1.5.1.- | - | -
2OXOADPTm: 2-oxoadipate shuttle (cytosol/mitochondria) | 2-Oxoadipate [cytosol] + 2-Oxoglutarate [mitochondrion] ⇌ 2-Oxoglutarate [cytosol] + 2-Oxoadipate [mitochondrion] | several | - | SLC25A21 | -

Genes: SLC25A21, HAAO, AUH, ECHS1, HADHA, HADHB, GCDH, HSD17B10, HADH, KYNU, KMO, ACMSD, TDO2